Path2Models BMID000000140675: Pyruvate metabolism
Organism: Bacillus anthracis str. Ames
40 reactions and 67 genes.
The model assigns no subsystems; reactions are grouped by the KEGG pathway of their KEGG reaction, so a group may be only a fragment of its pathway. Arrows are two-way because the pipeline did not curate directions.

1. Acetyl-CoA:acetyl-CoA C-acetyltransferase, EC 2.3.1.16, 2.3.1.9
   CoA + acetoacetyl-CoA(4-) <=> 2 acetyl-CoA(4-)  (intracellular)
   Genes: BA_3687 or BA_4240 or BA_5589

2. acetyl-CoA:enzyme N6-(dihydrolipoyl)lysine S-acetyltransferase, EC 2.3.1.12
   dihydrolipoylprotein + acetyl-CoA(4-) <=> CoA + [Dihydrolipoyllysine-residue acetyltransferase] S-acetyldihydrolipoyllysine  (intracellular)
   Genes: BA_2774 or BA_4182 or BA_2773 or BA_2775 or BA_2776 or BA_4181 or BA_4183 or BA_4184 or BA_4385

3. R03270, EC 1.2.4.1
   H(+) + [Dihydrolipoyllysine-residue acetyltransferase] S-acetyldihydrolipoyllysine + Thiamine diphosphate <=> 2-Hydroxyethyl-ThPP + Enzyme N6-(lipoyl)lysine  (intracellular)
   Genes: BA_2775 or BA_2776 or BA_4183 or BA_4184 or BA_2773 or BA_2774 or BA_4181 or BA_4182 or BA_4385

4. pyruvate:thiamin diphosphate acetaldehydetransferase (decarboxylating), EC 1.2.4.1, 2.2.1.6, 4.1.1.1
   H(+) + H(+) + pyruvate + Thiamine diphosphate <=> CO(2) + 2-Hydroxyethyl-ThPP  (intracellular)
   Genes: BA_2775 or BA_2776 or BA_4183 or BA_4184 or BA_0866 or BA_1417 or BA_1418 or BA_1850 or BA_2773 or BA_2774 or BA_4181 or BA_4182 or BA_4385

5. ATP:oxaloacetate carboxy-lyase (transphosphorylating;phosphoenolpyruvate-forming), EC 4.1.1.49
   CO(2) + ADP + phosphoenolpyruvate <=> ATP + oxaloacetate  (intracellular)
   Genes: BA_5019

6. (S)-malate:NAD+ oxidoreductase, EC 1.1.1.299, 1.1.1.37, 1.1.1.38
   H(+) + NADH(2-) + oxaloacetate <=> NAD(+) + (S)-malate  (intracellular)
   Genes: BA_4837

7. (S)-malate hydro-lyase (fumarate-forming), EC 4.2.1.2
   H2O + fumarate(2-) <=> (S)-malate  (intracellular)
   Genes: BA_0423 or BA_1767

8. (S)-malate:NAD+ oxidoreductase (decarboxylating), EC 1.1.1.38, 1.1.1.39, 1.1.1.40, 4.1.1.3
   NAD(+) + (S)-malate <=> NADH(2-) + CO(2) + pyruvate  (intracellular)
   Genes: BA_0579 or BA_1801 or BA_3145 or BA_4848

9. pyruvate:ferredoxin 2-oxidoreductase (CoA-acetylating), EC 1.2.7.-, 1.2.7.1
   H(+) + CO(2) + reduced ferredoxin + acetyl-CoA(4-) <=> CoA + oxidized ferredoxin + pyruvate  (intracellular)
   Genes: BA_0509 or BA_2773 or BA_2774 or BA_2775 or BA_2776 or BA_4181 or BA_4182 or BA_4183 or BA_4184 or BA_4385

10. (S)-Lactate:NAD+ oxidoreductase, EC 1.1.1.27
   H(+) + NADH(2-) + pyruvate <=> (S)-lactate + NAD(+)  (intracellular)
   Genes: BA_1923 or BA_5125 or BA_5240

11. (S)-Lactate:ferricytochrome-c 2-oxidoreductase, EC 1.1.2.3
   2 H(+) + pyruvate + 2 ferrocytochrome c <=> (S)-lactate + 2 ferricytochrome c  (intracellular)
   Genes: BA_1923 or BA_5125 or BA_5240

12. (R)-Lactate:ferricytochrome-c 2-oxidoreductase, EC 1.1.2.4
   2 H(+) + pyruvate + 2 ferrocytochrome c <=> 2 ferricytochrome c + (R)-lactate  (intracellular)
   Genes: BA_3575

13. (R)-S-Lactoylglutathione hydrolase, EC 3.1.2.6
   H(+) + (R)-lactate + glutathione <=> (R)-S-lactoylglutathionate(1-) + H2O  (intracellular)
   Genes: BA_2538

14. (R)-S-Lactoylglutathione methylglyoxal-lyase (isomerizing), EC 4.4.1.5
   methylglyoxal + glutathione <=> (R)-S-lactoylglutathionate(1-)  (intracellular)
   Genes: BA_2111 or BA_3011 or BA_3208 or BA_3399

15. (S)-Lactate:oxaloacetate oxidoreductase, EC 1.1.99.7
   pyruvate + (S)-malate <=> (S)-lactate + oxaloacetate  (intracellular)
   Genes: BA_1923 or BA_5125 or BA_5240

16. Pyruvate:carbon-dioxide ligase (ADP-forming), EC 6.4.1.1
   pyruvate + ATP + bicarbonate <=> H(+) + oxaloacetate + ADP + phosphate  (intracellular)
   Genes: BA_4157

17. (S)-Malate:(acceptor) oxidoreductase, EC 1.1.5.4, 1.1.99.16
   H(+) + FAD + (S)-malate <=> H(+) + FADH2 + oxaloacetate  (intracellular)
   Genes: BA_2974

18. phosphate:oxaloacetate carboxy-lyase (adding phosphate;phosphoenolpyruvate-forming), EC 4.1.1.31
   H(+) + oxaloacetate + phosphate <=> CO(2) + H2O + phosphoenolpyruvate  (intracellular)
   Genes: BA_5019

19. GTP:oxaloacetate carboxy-lyase (adding GTP;phosphoenolpyruvate-forming), EC 4.1.1.32
   H(+) + oxaloacetate + GTP <=> CO(2) + GDP(2-) + phosphoenolpyruvate  (intracellular)
   Genes: BA_5019

20. ITP:oxaloacetate carboxy-lyase (adding ITP; phosphoenolpyruvate-forming), EC 4.1.1.32, 4.1.1.49
   H(+) + CO(2) + phosphoenolpyruvate + IDP <=> ITP(3-) + oxaloacetate  (intracellular)
   Genes: BA_5019

21. oxaloacetate carboxy-lyase (pyruvate-forming), EC 1.1.1.38, 1.1.1.40, 4.1.1.-, 4.1.1.3
   H(+) + oxaloacetate <=> CO(2) + pyruvate  (intracellular)
   Genes: BA_4157

22. ATP:pyruvate 2-O-phosphotransferase, EC 2.7.1.40
   pyruvate + ATP <=> H(+) + ADP + phosphoenolpyruvate  (intracellular)
   Genes: BA_3382 or BA_4843 or BA_1536 or BA_3116

23. ATP:pyruvate,water phosphotransferase, EC 2.7.9.2
   H2O + pyruvate + ATP <=> 2 H(+) + AMP + phosphoenolpyruvate + phosphate  (intracellular)
   Genes: BA_3116 or BA_3382 or BA_4843

24. NTP:pyruvate O2-phosphotransferase, EC 2.7.1.40
   pyruvate + ribonucleoside triphosphate <=> ribonucleoside diphosphate + phosphoenolpyruvate  (intracellular)
   Genes: BA_3382 or BA_4843 or BA_3116

25. Acetyl-CoA:formate C-acetyltransferase, EC 1.97.1.4, 2.3.1.54
   CoA + pyruvate <=> acetyl-CoA(4-) + formate  (intracellular)
   Genes: BA_0509 or BA_2773 or BA_2774 or BA_2775 or BA_2776 or BA_4181 or BA_4182 or BA_4183 or BA_4184 or BA_4385

26. acetyl-CoA:3-methyl-2-oxobutanoate C-acetyltransferase (thioester-hydrolysing, carboxymethyl-forming), EC 2.3.3.13, 4.1.3.12
   H2O + acetyl-CoA(4-) + 3-methyl-2-oxobutanoate <=> H(+) + CoA + (2S)-2-isopropylmalate(2-)  (intracellular)
   Genes: BA_1420

27. acetaldehyde:NAD+ oxidoreductase (CoA-acetylating), EC 1.2.1.10
   H(+) + NADH(2-) + acetyl-CoA(4-) <=> CoA + acetaldehyde + NAD(+)  (intracellular)
   Genes: BA_4599

28. Acetaldehyde:NAD+ oxidoreductase, EC 1.17.1.4, 1.2.1.18, 1.2.1.19, 1.2.1.21, 1.2.1.22, 1.2.1.24, 1.2.1.28, 1.2.1.3, 1.2.1.31, 1.2.1.32, 1.2.1.36, 1.2.1.39, 1.2.1.41, 1.2.1.46, 1.2.1.47, 1.2.1.48, 1.2.1.5, 1.2.1.69, 1.2.1.8, 1.5.1.12
   H2O + acetaldehyde + NAD(+) <=> 2 H(+) + NADH(2-) + acetate  (intracellular)
   Genes: BA_1296 or BA_2831 or BA_3609

29. ATP:acetate phosphotransferase, EC 2.7.2.1, 2.7.2.15
   acetyl phosphate(2-) + ADP <=> acetate + ATP  (intracellular)
   Genes: BA_4888

30. ATP:acetate adenylyltransferase, EC 6.2.1.1
   H(+) + acetate + ATP <=> diphosphate(3-) + acetyl AMP  (intracellular)
   Genes: BA_2553 or BA_4896 or BA_4915

31. acetyl adenylate:CoA acetyltransferase, EC 6.2.1.1
   H(+) + AMP + acetyl-CoA(4-) <=> CoA + acetyl AMP  (intracellular)
   Genes: BA_2553 or BA_4896 or BA_4915

32. diphosphate:acetate phosphotransferase, EC 2.7.2.12
   acetyl phosphate(2-) + phosphate <=> diphosphate(3-) + acetate  (intracellular)
   Genes: BA_4888

33. Acetaldehyde:NADP+ oxidoreductase, EC 1.2.1.3, 1.2.1.4, 1.2.1.5
   H2O + NADP(+) + acetaldehyde <=> 2 H(+) + acetate + NADPH  (intracellular)
   Genes: BA_1296 or BA_2831 or BA_3609

34. Acetate:CoA ligase (ADP-forming), EC 6.2.1.13
   CoA + acetate + ATP <=> acetyl-CoA(4-) + ADP + phosphate  (intracellular)
   Genes: BA_2553 or BA_4896 or BA_4915

35. acetyl-CoA:phosphate acetyltransferase, EC 2.3.1.8
   CoA + acetyl phosphate(2-) <=> acetyl-CoA(4-) + phosphate  (intracellular)
   Genes: BA_5636

36. acetyl-CoA:glyoxylate C-acetyltransferase (thioester-hydrolysing, carboxymethyl-forming), EC 2.3.3.9, 4.1.3.2
   H2O + acetyl-CoA(4-) + glyoxylate <=> H(+) + CoA + (S)-malate  (intracellular)
   Genes: BA_1131

37. (S)-malate:NADP+ oxidoreductase, EC 1.1.1.299, 1.1.1.82
   H(+) + oxaloacetate + NADPH <=> NADP(+) + (S)-malate  (intracellular)
   Genes: BA_4837

38. Acetyl-CoA:carbon-dioxide ligase (ADP-forming), EC 6.4.1.2
   H(+) + malonyl-CoA(5-) + ADP + phosphate <=> acetyl-CoA(4-) + ATP + bicarbonate  (intracellular)
   Genes: BA_2548 or BA_2549 or BA_4408 or BA_4409 or BA_4845 or BA_4846

39. enzyme N6-(dihydrolipoyl)lysine:NAD+ oxidoreductase, EC 1.8.1.4
   H(+) + NADH(2-) + Enzyme N6-(lipoyl)lysine <=> dihydrolipoylprotein + NAD(+)  (intracellular)
   Genes: BA_2773 or BA_4181 or BA_4385 or BA_1269 or BA_1270 or BA_3909 or BA_3910 or BA_4382 or BA_4383 or BA_4384 or BA_2774 or BA_2775 or BA_2776 or BA_4182 or BA_4183 or BA_4184

40. Succinate:ubiquinone oxidoreductase, EC 1.3.5.1
   succinate(2-) + Ubiquinone <=> Ubiquinol + fumarate(2-)  (intracellular)
   Genes: BA_4753 or BA_4754 or BA_4755